Fructose and mannose metabolism in Porphyromonadaceae nov ERR2221201
Subsystem of AGORA2 Porphyromonadaceae nov ERR2221201, a genome-scale metabolic model of Porphyromonadaceae nov ERR2221201, version 2.01. It holds 8 reactions and 8 genes.
Reactions are grouped by the subsystem they have in other AGORA2 strains.

- D-Fructose 1-phosphate <=> Dihydroxyacetone phosphate + D-Glyceraldehyde in the cytoplasm. D-Fructose 1-Phosphate D-Glyceraldehyde-3-Phosphate-Lyase (EC 4.1.2.13), encoded by ERR2221201.contigs.RAST.CDS.1573.
- GDP + proton + D-Mannose 1-phosphate => GDP-alpha-D-mannose(2-) + hydrogenphosphate in the cytoplasm. Mannose-1-Phosphate Guanylyltransferase (GDP) (EC 2.7.7.22), encoded by ERR2221201.contigs.RAST.CDS.686.
- GDP-alpha-D-mannose(2-) => GDP-4-dehydro-6-deoxy-alpha-D-mannose(2-) + Water in the cytoplasm. GDP-D-Mannose Dehydratase (EC 4.2.1.47), encoded by ERR2221201.contigs.RAST.CDS.2671.
- GDP-4-dehydro-6-deoxy-alpha-D-mannose(2-) + proton + Nicotinamide adenine dinucleotide phosphate - reduced => GDP-L-fucose(2-) + Nicotinamide adenine dinucleotide phosphate in the cytoplasm. GDP-L-Fucose Synthase (EC 1.1.1.271), encoded by ERR2221201.contigs.RAST.CDS.2670.
- Water + mannotriose (beta-1,4) <=> D-Galactose + Melibiose in the cytoplasm. Alpha-galactosidase (EC 3.2.1.22), encoded by ERR2221201.contigs.RAST.CDS.123.
- D-Mannose 1-phosphate <=> D-Mannose 6-phosphate in the cytoplasm. Phosphomannomutase (EC 5.4.2.8), encoded by ERR2221201.contigs.RAST.CDS.2231.
- D-Mannose 6-phosphate <=> D-Fructose 6-phosphate in the cytoplasm. Mannose-6-Phosphate Isomerase (EC 5.3.1.8), encoded by ERR2221201.contigs.RAST.CDS.1984.
- D-glucose <=> D-Fructose in the cytoplasm. xylose isomerase (EC 5.3.1.5), encoded by ERR2221201.contigs.RAST.CDS.544.